Terpenoid backbone biosynthesis in an organism or community that the file does not name
Subsystem of bin40.fa_assembly.RAST.mdl (vicru93/Community-scale-metabolic-modelling-in-AD), a genome-scale metabolic model of an organism or community that the file does not name. It holds 10 reactions and 14 genes.
The model file names no subsystems; reactions are grouped by the subsystem or pathway that their identifiers have in BiGG, VMH, KEGG or MetaCyc, so a group may be only a fragment of its pathway.

1. (R)-Mevalonate:NADP+ oxidoreductase (CoA acylating), EC 1.1.1.34
   2 NADPH + 2 H+ + HMG-CoA => 2 NADP + CoA + Mevalonic acid  (cytosol)
   Genes: bin40.fa_assembly.RAST.CDS.1741_mRNA and bin40.fa_assembly.RAST.CDS.1741

2. ATP:(R)-mevalonate 5-phosphotransferase, EC 2.7.1.36
   ATP + Mevalonic acid => ADP + H+ + 5-phosphomevalonate  (cytosol)
   Genes: bin40.fa_assembly.RAST.CDS.1983 and bin40.fa_assembly.RAST.CDS.1983_mRNA

3. ATP:(R)-5-phosphomevalonate phosphotransferase, EC 2.7.4.2
   ATP + H+ + 5-phosphomevalonate => ADP + 5-diphosphomevalonate  (cytosol)
   Genes: bin40.fa_assembly.RAST.CDS.1982 and bin40.fa_assembly.RAST.CDS.1982_mRNA

4. ATP:(R)-5-diphosphomevalonate carboxy-lyase (adding ATP; isopentenyl-diphosphate-forming), EC 4.1.1.33
   ATP + 5-diphosphomevalonate => ADP + Phosphate + CO2 + Isopentenyldiphosphate  (cytosol)
   Genes: bin40.fa_assembly.RAST.CDS.1981_mRNA and bin40.fa_assembly.RAST.CDS.1981

5. trans,trans-Farnesyl-diphosphate:isopentenyl-diphosphate farnesyltranstransferase, EC 2.5.1.29
   Isopentenyldiphosphate + Farnesyldiphosphate => PPi + H+ + Geranylgeranyl diphosphate  (cytosol)
   Genes: bin40.fa_assembly.RAST.CDS.517_mRNA and bin40.fa_assembly.RAST.CDS.517

6. Isopentenyl-diphosphate delta3-delta2-isomerase, EC 5.3.3.2
   Isopentenyldiphosphate <=> DMAPP  (cytosol)
   Genes: bin40.fa_assembly.RAST.CDS.1740 and bin40.fa_assembly.RAST.CDS.1740_mRNA

7. Dimethylallyl-diphosphate:isopentenyl-diphosphate, EC 2.5.1.1
   Isopentenyldiphosphate + DMAPP => Geranyldiphosphate + PPi + H+  (cytosol)

8. Geranyl-diphosphate:isopentenyl-diphosphate geranyltrans-transferase, EC 2.5.1.10
   Isopentenyldiphosphate + Geranyldiphosphate => PPi + H+ + Farnesyldiphosphate  (cytosol)

9. PPTT, EC 2.5.1.-, 2.5.1.33
   Isopentenyldiphosphate + pendp => PPi + H+ + all-trans-Hexaprenyl diphosphate  (cytosol)

10. CTP: 2-C-Methyl-D-erythritol 4-phosphate cytidylyltransferase, EC 2.7.7.60
   CTP + 2-C-methyl-D-erythritol4-phosphate => PPi + 4--cytidine5-diphospho-2-C-methyl-D-erythritol  (cytosol)
   Genes: bin40.fa_assembly.RAST.CDS.1110_mRNA and bin40.fa_assembly.RAST.CDS.1110